AGORA2 Streptococcus agalactiae GB00891: Glyoxylate and dicarboxylate metabolism
Organism: Streptococcus agalactiae GB00891
3 reactions and 3 genes.

1. Glycolate dehydrogenase (NAD), EC 1.1.1.26
   glyoxylate + H+ + NADH -> glycolate + NAD+  (cytosol)
   Genes: (SAG0347_RS118570 and SAG0347_RS118570) or SAG0347_RS118570
   MetaNetX MNXR2759

2. Glycolate Dehydrogenase (NADP), EC 1.1.1.79
   glyoxylate + H+ + NADPH -> glycolate + NADP+  (cytosol)
   Genes: SAG0347_RS118570 and SAG0347_RS118570
   Rhea 10995; KEGG R00465; MetaNetX MNXR100332

3. hydroxypyruvate isomerase, EC 5.3.1.22
   3-hydroxypyruvate <-> 2-Hydroxy-3-oxopropanoate  (cytosol)
   Genes: WP_001869113.1 or WP_000686152.1
   MetaNetX MNXR3014